Taurine and hypotaurine metabolism in Lactiplantibacillus plantarum
Subsystem of Lactobacillus plantarum strain P31 (Tjmoutinho/Lactobacillus), a genome-scale metabolic model of Lactiplantibacillus plantarum. It holds 3 reactions and 6 genes.
The model file names no subsystems; reactions are grouped by the subsystem or pathway that their identifiers have in BiGG, VMH, KEGG or MetaCyc, so a group may be only a fragment of its pathway.

1. ATP:acetate phosphotransferase (rxn00225_c), EC 2.7.2.1, 2.7.2.15
   ATP + Acetate <-> ADP + Acetylphosphate  (cytosol)
   Genes: 1590_._328_._peg_._1700 or 1590_._328_._peg_._2462 or 1590_._328_._peg_._3156

2. acetyl-CoA:phosphate acetyltransferase (rxn00173_c), EC 2.3.1.8
   Phosphate + Acetyl-CoA <-> CoA + Acetylphosphate  (cytosol)
   Genes: 1590_._328_._peg_._1803

3. L-arginine:taurine amidinotransferase (rxn14301_c), EC 2.1.4.1
   L-Arginine + Taurine <-> Ornithine + Taurocyamine  (cytosol)
   Genes: 1590_._328_._peg_._235 or 1590_._328_._peg_._297